One subsystem of Path2Models BMID000000142565, a genome-scale metabolic model of Stanieria cyanosphaera (strain ATCC 29371 / PCC 7437): 23 reactions and 20 genes.
The model assigns no subsystems; reactions are grouped by the KEGG pathway of their KEGG reaction, so a group may be only a fragment of its pathway. Arrows are two-way because the pipeline did not curate directions.

- H(+) + oxalatosuccinate(3-) <-> CO(2) + 2-oxoglutarate in the intracellular. oxalosuccinate carboxy-lyase (2-oxoglutarate-forming) (EC 1.1.1.41, 1.1.1.42, 4.1.1.-), encoded by Sta7437_3724.
- NAD(+) + isocitrate(3-) <-> NADH(2-) + CO(2) + 2-oxoglutarate in the intracellular. Isocitrate:NAD+ oxidoreductase (decarboxylating) (EC 1.1.1.286, 1.1.1.41), encoded by Sta7437_3724.
- 2 H(+) + CO(2) + 2 reduced ferredoxin + succinyl-CoA(5-) <-> CoA + 2 oxidized ferredoxin + 2-oxoglutarate in the intracellular. 2-oxoglutarate:ferredoxin oxidoreductase (decarboxylating) (EC 1.2.7.3), encoded by Sta7437_0420 or Sta7437_3917.
- 2 H(+) + 2-oxoglutarate + Thiamine diphosphate <-> CO(2) + 3-Carboxy-1-hydroxypropyl-ThPP in the intracellular. R00621 (EC 1.2.4.2), encoded by Sta7437_0420 or Sta7437_3917.
- [Dihydrolipoyllysine-residue succinyltransferase] S-succinyldihydrolipoyllysine + Thiamine diphosphate <-> 3-Carboxy-1-hydroxypropyl-ThPP + Enzyme N6-(lipoyl)lysine in the intracellular. R03316 (EC 1.2.4.2), encoded by Sta7437_0420 or Sta7437_3917.
- H(+) + [Dihydrolipoyllysine-residue acetyltransferase] S-acetyldihydrolipoyllysine + Thiamine diphosphate <-> 2-Hydroxyethyl-ThPP + Enzyme N6-(lipoyl)lysine in the intracellular. R03270 (EC 1.2.4.1), encoded by Sta7437_0867 or Sta7437_4178 or Sta7437_1277 or Sta7437_3917.
- H(+) + H(+) + pyruvate + Thiamine diphosphate <-> CO(2) + 2-Hydroxyethyl-ThPP in the intracellular. pyruvate:thiamin diphosphate acetaldehydetransferase (decarboxylating) (EC 1.2.4.1, 2.2.1.6, 4.1.1.1), encoded by Sta7437_0867 or Sta7437_4178 or Sta7437_0221 or Sta7437_0659 or Sta7437_4105 or Sta7437_4288 or Sta7437_1277 or Sta7437_3917.
- H(+) + CO(2) + reduced ferredoxin + acetyl-CoA(4-) <-> CoA + oxidized ferredoxin + pyruvate in the intracellular. pyruvate:ferredoxin 2-oxidoreductase (CoA-acetylating) (EC 1.2.7.-, 1.2.7.1), encoded by Sta7437_0369 or Sta7437_0867 or Sta7437_1277 or Sta7437_3917 or Sta7437_4178.
- CO(2) + ADP + phosphoenolpyruvate <-> ATP + oxaloacetate in the intracellular. ATP:oxaloacetate carboxy-lyase (transphosphorylating;phosphoenolpyruvate-forming) (EC 4.1.1.49), encoded by Sta7437_3775.
- H2O + acetyl-CoA(4-) + oxaloacetate <-> H(+) + CoA + citrate in the intracellular. acetyl-CoA:oxaloacetate C-acetyltransferase (thioester-hydrolysing) (EC 2.3.3.1, 2.3.3.3, 4.1.3.7), encoded by Sta7437_1276.
- H2O + cis-aconitate(3-) <-> citrate in the intracellular. citrate hydro-lyase (cis-aconitate-forming) (EC 4.2.1.3, 4.2.1.4), encoded by Sta7437_2836.
- CoA + citrate + ATP <-> acetyl-CoA(4-) + oxaloacetate + ADP + phosphate in the intracellular. acetyl-CoA:oxaloacetate C-acetyltransferase [(pro-S)-carboxymethyl-forming, ADP-phosphorylating] (EC 2.3.3.8, 4.1.3.6), encoded by Sta7437_1276.
- dihydrolipoylprotein + acetyl-CoA(4-) <-> CoA + [Dihydrolipoyllysine-residue acetyltransferase] S-acetyldihydrolipoyllysine in the intracellular. acetyl-CoA:enzyme N6-(dihydrolipoyl)lysine S-acetyltransferase (EC 2.3.1.12), encoded by Sta7437_1277 or Sta7437_0867 or Sta7437_3917 or Sta7437_4178.
- H(+) + oxaloacetate + GTP <-> CO(2) + GDP(2-) + phosphoenolpyruvate in the intracellular. GTP:oxaloacetate carboxy-lyase (adding GTP;phosphoenolpyruvate-forming) (EC 4.1.1.32), encoded by Sta7437_3775.
- H(+) + CO(2) + phosphoenolpyruvate + IDP <-> ITP(3-) + oxaloacetate in the intracellular. ITP:oxaloacetate carboxy-lyase (adding ITP; phosphoenolpyruvate-forming) (EC 4.1.1.32, 4.1.1.49), encoded by Sta7437_3775.
- H(+) + phosphate + IDP + succinyl-CoA(5-) <-> CoA + succinate(2-) + ITP(3-) in the intracellular. Succinate:CoA ligase (IDP-forming) (EC 6.2.1.4), encoded by Sta7437_3008 or Sta7437_3009.
- ADP + phosphate + succinyl-CoA(5-) <-> CoA + succinate(2-) + ATP in the intracellular. Succinate:CoA ligase (ADP-forming) (EC 6.2.1.4, 6.2.1.5), encoded by Sta7437_3008 or Sta7437_3009.
- H(+) + CoA + succinate(2-) + GTP <-> GDP(2-) + phosphate + succinyl-CoA(5-) in the intracellular. Succinate:CoA ligase (GDP-forming) (EC 6.2.1.4), encoded by Sta7437_3008 or Sta7437_3009.
- dihydrolipoylprotein + succinyl-CoA(5-) <-> CoA + [Dihydrolipoyllysine-residue succinyltransferase] S-succinyldihydrolipoyllysine in the intracellular. succinyl-CoA:enzyme N6-(dihydrolipoyl)lysine S-succinyltransferase (EC 2.3.1.61), encoded by Sta7437_0420 or Sta7437_3917.
- succinate(2-) + Ubiquinone <-> Ubiquinol + fumarate(2-) in the intracellular. Succinate:ubiquinone oxidoreductase (EC 1.3.5.1), encoded by Sta7437_1359 or Sta7437_1415 or Sta7437_2571.
- H(+) + NADH(2-) + Enzyme N6-(lipoyl)lysine <-> dihydrolipoylprotein + NAD(+) in the intracellular. enzyme N6-(dihydrolipoyl)lysine:NAD+ oxidoreductase (EC 1.8.1.4), encoded by Sta7437_3917 or Sta7437_0420 or Sta7437_0421 or Sta7437_0867 or Sta7437_1277 or Sta7437_4178.
- H(+) + oxalatosuccinate(3-) + NADPH <-> NADP(+) + isocitrate(3-) in the intracellular. Isocitrate:NADP+ oxidoreductase (EC 1.1.1.42), encoded by Sta7437_3724.
- H2O + cis-aconitate(3-) <-> isocitrate(3-) in the intracellular. isocitrate hydro-lyase (cis-aconitate-forming) (EC 4.2.1.3), encoded by Sta7437_2836.

Subsystem: Citrate cycle (TCA cycle)